Eubacterium ventriosum ATCC 27560 (cgj-tang/MAMBO_MCMC_run): Nucleotide Salvage Pathway
Organism: Eubacterium ventriosum ATCC 27560
44 reactions and 24 genes.
The model file names no subsystems; reactions are grouped by the subsystem or pathway that their identifiers have in BiGG, VMH, KEGG or MetaCyc, so a group may be only a fragment of its pathway.

reaction | equation | compartment | EC | gene rule | PMID
ADK1: adenylate kinase | AMP + ATP ⇌ 2 ADP | cytosol | 2.7.4.3 | 411463.4.peg.1580 [g32] | -
ADK3: adentylate kinase (GTP) | AMP + GTP ⇌ ADP + GDP | cytosol | 2.7.4.3 | 411463.4.peg.1580 [g32] | -
ADPRDP: ADPribose diphosphatase | ADPribose + H2O → AMP + 2 H+ + alpha-D-Ribose 5-phosphate | cytosol | 3.6.1.13 | 0000000.0.peg.1888 [g34] or 0000000.0.peg.278 [g35] | -
CYTD: cytidine deaminase | Cytidine + H2O + H+ → Ammonium + Uridine | cytosol | 3.5.4.5 | 0000000.0.peg.1816 [g119] | -
PYNP2r: pyrimidine-nucleoside phosphorylase (uracil) | phosphate + Uridine ⇌ alpha-D-Ribose 1-phosphate + uracil | cytosol | 2.4.2.2 | 0000000.0.peg.1884 [g392] | -
PUNP1: purine-nucleoside phosphorylase (Adenosine) | Adenosine + phosphate ⇌ Adenine + alpha-D-Ribose 1-phosphate | cytosol | 3.4.2.1 | 0000000.0.peg.380 [g155] | -
ADPT: adenine phosphoribosyltransferase | Adenine + 5-Phospho-alpha-D-ribose 1-diphosphate → AMP + Diphosphate | cytosol | 2.4.2.7 | 0000000.0.peg.389 [g36] | -
PUNP2: purine-nucleoside phosphorylase (Deoxyadenosine) | 2-deoxyadenosine + phosphate ⇌ 2-Deoxy-D-ribose 1-phosphate + Adenine | cytosol | 3.4.2.1 | 0000000.0.peg.380 [g155] | -
DURIPP: deoxyuridine phosphorylase | Deoxyuridine + phosphate ⇌ 2-Deoxy-D-ribose 1-phosphate + uracil | cytosol | 2.4.2.1, 2.4.2.2, 2.4.2.3 | 0000000.0.peg.380 [g155] | -
PUNP4: purine-nucleoside phosphorylase (Deoxyguanosine) | Deoxyguanosine + phosphate ⇌ 2-Deoxy-D-ribose 1-phosphate + Guanine | cytosol | 3.4.2.1 | 0000000.0.peg.380 [g155] | -
PUNP6: purine-nucleoside phosphorylase (Deoxyinosine) | Deoxyinosine + phosphate ⇌ 2-Deoxy-D-ribose 1-phosphate + Hypoxanthine | cytosol | 3.4.2.1 | 0000000.0.peg.380 [g155] | -
HXPRT: hypoxanthine phosphoribosyltransferase (Hypoxanthine) | Hypoxanthine + 5-Phospho-alpha-D-ribose 1-diphosphate → IMP + Diphosphate | cytosol | 2.4.2.8 | 0000000.0.peg.1715 [g240] | -
PUNP5: purine-nucleoside phosphorylase (Inosine) | Inosine + phosphate ⇌ Hypoxanthine + alpha-D-Ribose 1-phosphate | cytosol | 3.4.2.1 | 0000000.0.peg.380 [g155] | -
PUNP3: purine-nucleoside phosphorylase (Guanosine) | Guanosine + phosphate ⇌ Guanine + alpha-D-Ribose 1-phosphate | cytosol | 3.4.2.1 | 0000000.0.peg.380 [g155] | -
GUAPRT: guanine phosphoribosyltransferase | Guanine + 5-Phospho-alpha-D-ribose 1-diphosphate → GMP + Diphosphate | cytosol | 2.4.2.8 | 0000000.0.peg.1715 [g240] | -
GK1: guanylate kinase (GMP:ATP) | ATP + GMP ⇌ ADP + GDP | cytosol | 2.7.4.8 | 0000000.0.peg.1455 [g131] or 0000000.0.peg.1898 [g132] | -
PUNP7: purine-nucleoside phosphorylase (Xanthosine) | phosphate + xanthosine ⇌ alpha-D-Ribose 1-phosphate + Xanthine | cytosol | 3.4.2.1 | 0000000.0.peg.380 [g155] | -
XPPT: xanthine phosphoribosyltransferase | 5-Phospho-alpha-D-ribose 1-diphosphate + Xanthine → Diphosphate + Xanthosine 5'-phosphate | cytosol | 2.4.2.22, 2.4.2.8 | 0000000.0.peg.1715 [g240] or 0000000.0.peg.2375 [g458] | -
URIK1: uridine kinase (ATP:Uridine) | ATP + Uridine → ADP + H+ + UMP | cytosol | 2.7.1.48 | 0000000.0.peg.376 [g120] | -
UMPK: UMP kinase | ATP + UMP ⇌ ADP + UDP | cytosol | 2.7.4.14, 2.7.4.22, 2.7.4.4 | 411463.4.peg.2484 [g453] | -
URIK2: uridine kinase (GTP:Uridine) | GTP + Uridine → GDP + H+ + UMP | cytosol | 2.7.1.48 | 0000000.0.peg.376 [g120] | -
CYTDK1: ATPcytidine 5-phosphotransferase | ATP + Cytidine → ADP + CMP + H+ | cytosol | 2.7.1.213, 2.7.1.48 | 0000000.0.peg.376 [g120] | -
CYTDK2: cytidine kinase (GTP) | Cytidine + GTP → CMP + GDP + H+ | cytosol | 2.7.1.48 | 0000000.0.peg.376 [g120] | -
CYTK1: cytidylate kinase (CMP) | ATP + CMP ⇌ ADP + CDP | cytosol | 2.7.4.14, 2.7.4.25 | 0000000.0.peg.1869 [g121] or 0000000.0.peg.2344 [g122] or 0000000.0.peg.291 [g123] or 0000000.0.peg.503 [g124] | -
NDPK3: nucleoside-diphosphate kinase (ATP:CDP) | ATP + CDP ⇌ ADP + CTP | cytosol | 3.6.1.6 | - | -
RNTR3: ribonucleoside-triphosphate reductase (CTP) | CTP + Reduced thioredoxin → dCTP + H2O + Oxidized thioredoxin | cytosol | 1.17.4.2 | 0000000.0.peg.1528 [g401] and 0000000.0.peg.1529 [g402] | -
NDPK7: nucleoside-diphosphate kinase (ATP:dCDP) | ATP + dCDP ⇌ ADP + dCTP | cytosol | 2.7.4.6 | - | -
CYTK2: cytidylate kinase (dCMP) | ATP + dCMP ⇌ ADP + dCDP | cytosol | 2.7.4.14 | 0000000.0.peg.1869 [g121] or 0000000.0.peg.2344 [g122] or 0000000.0.peg.291 [g123] or 0000000.0.peg.503 [g124] | -
DCYTD: deoxycytidine deaminase | Deoxycytidine + H2O + H+ → Deoxyuridine + Ammonium | cytosol | 3.5.4.14 | 0000000.0.peg.1816 [g119] | -
DGK1: deoxyguanylate kinase (dGMP:ATP) | ATP + dGMP ⇌ ADP + dGDP | cytosol | 1.14.99.25 | 0000000.0.peg.1455 [g131] or 0000000.0.peg.1898 [g132] | -
NDPK5: Nucleoside-diphosphate kinase (ATP:dGDP) | ATP + dGDP ⇌ ADP + dGTP | cytosol | 2.7.4.6 | - | -
NTPTP1: Nucleoside triphosphate tripolyhydrolase | dGTP + H2O → Deoxyguanosine + triphosphate(5-) | cytosol | 3.1.5.1 | 0000000.0.peg.373 [g311] | -
NDPK1: nucleoside-diphosphate kinase (ATP:GDP) | ATP + GDP ⇌ ADP + GTP | cytosol | 3.4.13.3 | - | -
NDPK2: nucleoside-diphosphate kinase (ATP:UDP) | ATP + UDP ⇌ ADP + UTP | cytosol | 3.6.1.6 | - | -
RNTR4: ribonucleoside-triphosphate reductase (UTP) | Reduced thioredoxin + UTP → dUTP + H2O + Oxidized thioredoxin | cytosol | 1.17.4.2 | 0000000.0.peg.1528 [g401] and 0000000.0.peg.1529 [g402] | -
DUTPDP: dUTP diphosphatase | dUTP + H2O → dUMP + H+ + Diphosphate | cytosol | 3.6.1.-, 3.6.1.23, 3.6.1.9 | 0000000.0.peg.1102 [g156] or 0000000.0.peg.675 [g157] | -
TMDS: thymidylate synthase | dUMP + 5,10-Methylenetetrahydrofolate → 7,8-Dihydrofolate + dTMP | cytosol | 2.1.1.45 | 0000000.0.peg.2512 [g434] | -
DTMPK: dTMP kinase | ATP + dTMP → ADP + dTDP | cytosol | 1.4.3.3 | - | -
NDPK4: nucleoside-diphosphate kinase (ATP:dTDP) | ATP + dTDP ⇌ ADP + dTTP | cytosol | 3.6.1.6 | - | -
NDPK6: Nucleoside-diphosphate kinase (ATP:dUDP) | ATP + dUDP ⇌ ADP + dUTP | cytosol | 2.7.4.6 | - | -
NDPK8: Nucleoside-diphosphate kinase (ATP:dADP) | ATP + dADP ⇌ ADP + dATP | cytosol | 2.7.4.6 | - | -
NNATr: nicotinate-nucleotide adenylyltransferase | ATP + H+ + Nicotinate D-ribonucleotide → Deamino-NAD+ + Diphosphate | cytosol | 2.7.7.18 | 0000000.0.peg.11 [g309] | -
RNTR1: ribonucleoside-triphosphate reductase (ATP) | ATP + Reduced thioredoxin → dATP + H2O + Oxidized thioredoxin | cytosol | 1.17.4.2 | 0000000.0.peg.1528 [g401] and 0000000.0.peg.1529 [g402] | -
RNTR2: ribonucleoside-triphosphate reductase (GTP) | GTP + Reduced thioredoxin → dGTP + H2O + Oxidized thioredoxin | cytosol | 1.17.4.2 | 0000000.0.peg.1528 [g401] and 0000000.0.peg.1529 [g402] | -

Genes: 411463.4.peg.1580, 0000000.0.peg.1888, 0000000.0.peg.278, 0000000.0.peg.389, 0000000.0.peg.1816, 0000000.0.peg.376, 0000000.0.peg.1869, 0000000.0.peg.2344, 0000000.0.peg.291, 0000000.0.peg.503, 0000000.0.peg.1455, 0000000.0.peg.1898, 0000000.0.peg.380, 0000000.0.peg.1102, 0000000.0.peg.675, 0000000.0.peg.1715, 0000000.0.peg.11, 0000000.0.peg.373, 0000000.0.peg.1884, 0000000.0.peg.1528, 0000000.0.peg.1529, 0000000.0.peg.2512, 411463.4.peg.2484, 0000000.0.peg.2375